Organism: Saccharomyces cerevisiae
Category: Metabolite Pathway / Metabolic

Summary
The biosynthesis of cardiolipin (CL) begins in the endoplasmic reticulum. Glycerone phosphate interacts with an NADPH resulting in the release of NADP and glycerol 3-phosphate. Glycerol 3-phosphate reacts with glycerol-3-phosphate O-acyltransferase resulting in the release of 1-acyl-sn-glycerol 3-phosphate (lysophosphatidic acid or LysoPA). The resulting compound reacts with an acyl-CoA via lysophosphatidate acyltransferase, resulting in the release of a phosphatidic acid (PA or 1,2-diacyl-sn-glycerol 3-phosphate). Phosphatidic acid is transported to the mitochondrial outer membrane. Once in, it gets transported into the mitochondrial inner membrane. The phosphatidic acid reacts with cytidine triphosphate through a phosphatidate cytidyltransferase resulting in the release of a CDP-diacylglycerol (CDP-DG). The resulting compound reacts with a glycerol 3-phosphate through a CDP-diacylglycerol-glycerol-3-phosphate 3-phosphatidyltransferase resulting in the release of cytidine monophosphate and phosphatidylglycerophosphate (PGP). PGP reacts with phosphatidylglycerophosphatase GEP4 resulting in the release of phosphatidylglycerol (PG). PG reacts with a CDP-DG through a cardiolipin synthase resulting in the release of CL and cytidine monophosphate. Cardiolipin remodelling begins with the removal of an acyl chain to form 1-monolysocardiolipin (1-MLCL) via the lipase Cld1p. This is followed by the enzyme Taz1p transferring an acyl chain from a phospholipid (e.g. phosphatidylcholine) to reform cardiolipin.

Reactions and transport
1. Hydrogen Ion + Glycerone phosphate + NADPH => NADP + Glycerol 3-phosphate
2. (2E)-Hexadecenoyl-CoA + Glycerol 3-phosphate => Coenzyme A + 1-palmitoylglycerol 3-phosphate; enzyme: Glycerol-3-phosphate O-acyltransferase (GPT2, SCT1)
3. Palmityl-CoA + 1-palmitoylglycerol 3-phosphate => Coenzyme A + PA(12:0/14:0); enzyme: oleoyl-CoA: lysophosphatidate acyltransferase (LOA1, ALE1, TGL4, SLC1, TGL5)
4. Transport: PA(12:0/14:0) [Mitochondrial Outer Membrane] => PA(12:0/14:0) [Inner Membrane]; transporter: Ups1/Mdm35p heterodimer (UPS1, MDM35)
5. Transport: PA(12:0/14:0) [Endoplasmic Reticulum] => PA(12:0/14:0) [Mitochondrial Outer Membrane]; transporter: ERMES COMPLEX (MMM1, MDM12, MDM10, MDM34)
6. Cytidine triphosphate + Hydrogen Ion + PA(12:0/14:0) => CDP-DG(12:0/14:0) + Pyrophosphate; enzyme: Phosphatidate cytidylyltransferase (CDS1, TAM41); EC 2.7.7.41
7. CDP-DG(12:0/14:0) + Glycerol 3-phosphate => Cytidine monophosphate + PGP(16:0/16:0) + Hydrogen Ion; enzyme: CDP-diacylglycerol--glycerol-3-phosphate 3-phosphatidyltransferase (PGS1); EC 2.7.8.5
8. Water + PGP(16:0/16:0) => PG(16:0/16:0) + Phosphate; enzyme: Phosphatidylglycerophosphatase GEP4, mitochondrial (GEP4); EC 3.1.3.27
9. CDP-DG(18:1(9Z)/26:1(9Z)) + PG(16:0/16:0) => Cytidine monophosphate + CL(12:0/14:0/18:1(9Z)/26:1(9Z)) + Hydrogen Ion; enzyme: Cardiolipin synthase (CMP-forming) (CRD1); EC 2.7.8.41
10. CL(12:0/14:0/18:1(9Z)/26:1(9Z)) => CL(12:0/14:0/18:1(9Z)/26:1(9Z)) (the change is not specified)
11. CL(12:0/14:0/18:1(9Z)/26:1(9Z)) => 1-MLCL(0:0/12:0/14:0/18:1(9Z)); enzyme: lipase Cldp1 (CENPK1137D_3078)
12. 1-MLCL(0:0/12:0/14:0/18:1(9Z)) => 2-MLCL(12:0/14:0/18:1(9Z)/0:0)
13. 2-MLCL(12:0/14:0/18:1(9Z)/0:0) => 2-MLCL(12:0/14:0/18:1(9Z)/0:0) (the change is not specified)
14. 2-MLCL(12:0/14:0/18:1(9Z)/0:0) => CL(12:0/14:0/18:1(9Z)/26:1(9Z)); enzyme: transacylase Taz1p (CENPK1137D_1833)

Proteins
Glycerol-3-phosphate O-acyltransferase 2 (GPT2, P36148); Glycerol-3-phosphate O-acyltransferase 1 (SCT1, P32784); acyl-CoA:lyso-phospholipid acyltransferase (ALE1, Q08548); Probable 1-acyl-sn-glycerol-3-phosphate acyltransferase (SLC1, P33333); Lipase 4 (TGL4, P36165); Lysophosphatidic acid:oleoyl-CoA acyltransferase 1 (LOA1, Q06508); Lipase 5 (TGL5, Q12043); CDP-diacylglycerol--glycerol-3-phosphate 3-phosphatidyltransferase (PGS1, P25578); Phosphatidate cytidylyltransferase, mitochondrial (TAM41, P53230); Phosphatidylglycerophosphatase GEP4, mitochondrial (GEP4, P38812); Protein UPS1, mitochondrial (UPS1, Q05776); Mitochondrial distribution and morphology protein 34 (MDM34, P53083); Phosphatidate cytidylyltransferase (CDS1, P38221); Mitochondrial distribution and morphology protein 35 (MDM35, O60200); Maintenance of mitochondrial morphology protein 1 (MMM1, P41800); Mitochondrial distribution and morphology protein 10 (MDM10, P18409); Mitochondrial distribution and morphology protein 12 (MDM12, Q92328); Cardiolipin synthase (CMP-forming) (CRD1, Q07560); lipase Cldp1 (CENPK1137D_3078, N1P9W4); transacylase Taz1p (CENPK1137D_1833, N1NWI7)

Metabolites
(2E)-Hexadecenoyl-CoA; 1-MLCL(0:0/12:0/14:0/18:1(9Z)); 1-palmitoylglycerol 3-phosphate; 2-MLCL(12:0/14:0/18:1(9Z)/0:0); CDP-DG(12:0/14:0); CDP-DG(18:1(9Z)/26:1(9Z)); CL(12:0/14:0/18:1(9Z)/26:1(9Z)); Coenzyme A; Cytidine monophosphate; Cytidine triphosphate; Glycerol 3-phosphate; Glycerone phosphate; Hydrogen Ion; NADP; NADPH; PA(12:0/14:0); PG(16:0/16:0); PGP(16:0/16:0); Palmityl-CoA; Phosphate; Pyrophosphate; Water

References
PMID 8196651, PMID 7961476, PMID 15210723, PMID 7476212, PMID 8789261, PMID 9169874, PMID 11544256, PMID 8196765, PMID 24374639, PMID 7608137, PMID 1332308, PMID 8972579, PMID 8203164

Pathway: Cardiolipin Biosynthesis CL(12:0/14:0/18:1(9Z)/26:1(9Z)) (SMP0005502, PW006300)